Acinetobacter baumannii ATCC 17978 SEED model (ModelSEED/ProjectNotebooks): Ubiquinone Biosynthesis
Organism: Acinetobacter baumannii ATCC 17978
6 reactions and 8 genes.

1. rxn03394, EC 1.14.13.-
   NADPH + O2 + H+ + 2-Octaprenylphenol → H2O + NADP + 2-Octaprenyl-6-hydroxyphenol  (cytosol)
   Genes: peg.1723 or peg.353

2. 2-octaprenyl-6-hydroxyphenol methylase, EC 2.1.1.64
   S-Adenosyl-L-methionine + 2-Octaprenyl-6-hydroxyphenol ⇌ S-Adenosyl-homocysteine + H+ + 2-Octaprenyl-6-methoxyphenol  (cytosol)
   Genes: peg.60

3. 2-octaprenyl-6-methoxyphenol hydroxylase
   O2 + 2-Octaprenyl-6-methoxyphenol → H2O + 2-Octaprenyl-6-methoxy-1,4-benzoquinone  (cytosol)
   Genes: peg.1070

4. rxn03397, EC 2.1.1.-
   S-Adenosyl-L-methionine + 2-Octaprenyl-6-methoxy-1,4-benzoquinone → S-Adenosyl-homocysteine + H+ + 2-Octaprenyl-3-methyl-6-methoxy-1,4-benzoquinone  (cytosol)
   Genes: peg.355

5. 2-Octaprenyl-3-methyl-6-methoxy-1,4-benzoquinone ,NADPH2:oxygen, EC 1.14.13.-
   NADPH + O2 + 2-Octaprenyl-3-methyl-6-methoxy-1,4-benzoquinone → H2O + NADP + 2-Octaprenyl-3-methyl-5-hydroxy-6-methoxy-1,4-benzoquinone  (cytosol)
   Genes: peg.1071 or peg.2245

6. Hydroxybenzoate octaprenyltransferase, EC 2.5.1.-
   4-Hydroxybenzoate + Farnesylfarnesylgeraniol → PPi + 3-Octaprenyl-4-hydroxybenzoate  (cytosol)
   Genes: peg.2455